Vitamin B6 metabolism in Streptococcus ratti
Subsystem of Streptococcus_ratti_FA-1_=_DSM_20564_SEED_model (opencobra/COBRA.papers), a genome-scale metabolic model of Streptococcus ratti. It holds 8 reactions and 6 genes.
The model file names no subsystems; reactions are grouped by the subsystem or pathway that their identifiers have in BiGG, VMH, KEGG or MetaCyc, so a group may be only a fragment of its pathway.

1. D-erythrose 4-phosphate:NAD+ oxidoreductase, EC 1.2.1.72
   H2O + NAD + D-Erythrose4-phosphate -> NADH + 2 H+ + 4-Phosphoerythronate  (cytosol_0)
   Genes: SRA_RS07680

2. NAD-dependent threonine 4-phosphate dehydrogenase, EC 1.1.1.262
   NAD + 4-(Phosphonooxy)-threonine <-> NADH + H+ + 2-Amino-3-oxo-4-phosphonooxybutyrate  (cytosol_0)
   Genes: SRA_RS03680 or SRA_RS03105

3. ATP:pyridoxal 5'-phosphotransferase, EC 2.7.1.35
   ATP + Pyridoxal <-> ADP + Pyridoxal phosphate + H+  (cytosol_0)
   Genes: SRA_RS04540

4. O-Phospho-4-hydroxy-L-threonine phospho-lyase (adding water), EC 4.2.3.1
   H2O + 4-(Phosphonooxy)-threonine -> Phosphate + 4-Hydroxy-L-threonine  (cytosol_0)
   Genes: SRA_RS01735

5. ATP pyridoxine 5 phosphotransferase, EC 2.7.1.-, 2.7.1.35
   ATP + Pyridoxol <-> ADP + H+ + Pyridoxine phosphate  (cytosol_0)
   Genes: SRA_RS04540

6. ATP:pyridoxal 5'-phosphotransferase, EC 2.7.1.35
   ATP + PM <-> ADP + H+ + Pyridoxamine phosphate  (cytosol_0)
   Genes: SRA_RS04540

7. O-Phospho-4-hydroxy-L-threonine:2-oxoglutarate aminotransferase, EC 2.6.1.52
   2-Oxoglutarate + 4-(Phosphonooxy)-threonine <-> L-Glutamate + 2-Oxo-3-hydroxy-4-phosphobutanoate  (cytosol_0)
   Genes: SRA_RS02395

8. Pyridoxal 5 phosphate synthase
   L-Glutamine + Glyceraldehyde3-phosphate + D-Ribulose5-phosphate -> L-Glutamate + Pyridoxal phosphate + Phosphate + 3 H2O + H+  (cytosol_0)
   Genes: unknown gene

Genes: SRA_RS07680, SRA_RS03680, SRA_RS03105, SRA_RS04540, SRA_RS01735, SRA_RS02395